AGORA2 Lachnoclostridium nov ERR1204062, a genome-scale metabolic model of Lachnoclostridium nov ERR1204062: subsystems with one or two reactions
Reactions are grouped by the subsystem they have in other AGORA2 strains.

Tryptophan metabolism
- 2 Acetyl-CoA <=> Acetoacetyl-CoA + Coenzyme A in the cytoplasm. Acetyl Coenzyme A C-Acetyltransferase (EC 2.3.1.9), encoded by ERR1204062.contigs.RAST.CDS.2837 or ERR1204062.contigs.RAST.CDS.2837.

Respiration
- ADP [cytoplasm] + 4 proton [extracellular] + hydrogenphosphate [cytoplasm] => ATP [cytoplasm] + Water [cytoplasm] + 3 proton [cytoplasm]. ATP synthase (four protons for one ATP) (EC 3.6.3.14), encoded by ERR1204062.contigs.RAST.CDS.767 and unknown gene and ERR1204062.contigs.RAST.CDS.769 and ERR1204062.contigs.RAST.CDS.770 and unknown gene and ERR1204062.contigs.RAST.CDS.766 and unknown genes and ERR1204062.contigs.RAST.CDS.768.
- 2 proton [cytoplasm] + 0.5 O2 [cytoplasm] + Ubiquinol-8 [cytoplasm] => Water [cytoplasm] + 2 proton [extracellular] + Ubiquinone-8 [cytoplasm]. cytochrome oxidase bd (ubiquinol-8: 2 protons) (EC 1.10.3.14), encoded by unknown gene and ERR1204062.contigs.RAST.CDS.2617 and unknown genes.

Biotin metabolism
- Holocarboxylase (biotin covalent bound to Lys residue of apoC) + ATP + Bicarbonate => ADP + Carboxybiotin-carboxyl-carrier protein + proton + hydrogenphosphate in the cytoplasm. biotin-carboxyl-carrier-protein:carbon-dioxide ligase (ADP-forming), encoded by ERR1204062.contigs.RAST.CDS.2224 and unknown gene and ERR1204062.contigs.RAST.CDS.2222 and ERR1204062.contigs.RAST.CDS.513.
- S-Adenosyl-L-methionine + Dethiobiotin + Sulfur => Biotin + 5-Deoxyadenosine + proton + L-methionine in the cytoplasm. Biotin synthase (EC 2.8.1.6), encoded by ERR1204062.contigs.RAST.CDS.778.

Nucleotide sugar metabolism
- dTTP + D-Glucose 1-phosphate + proton => dTDP-glucose(2-) + Diphosphate in the cytoplasm. Glucose-1-Phosphate Thymidylyltransferase (EC 2.7.7.24), encoded by ERR1204062.contigs.RAST.CDS.789.
- dTDP-glucose(2-) => dTDP-4-dehydro-6-deoxy-alpha-D-glucose(2-) + Water in the cytoplasm. DTDPglucose 4, 6-Dehydratase (EC 4.2.1.46), encoded by ERR1204062.contigs.RAST.CDS.755 or ERR1204062.contigs.RAST.CDS.790.

tRNA Charging
- ATP + L-glutamate + tRNA (Glu) => AMP + L-Glutamyl-tRNA(Glu) + Diphosphate in the cytoplasm. Glutamyl-tRNA synthetase (EC 6.1.1.17), encoded by ERR1204062.contigs.RAST.CDS.2871.

Miscellaneous
- Carbon dioxide + Water <=> proton + Bicarbonate in the cytoplasm. Carboxylic Acid Dissociation (EC 4.2.1.1), no gene assigned.

Inositol phosphate metabolism
- myo-inositol + Nicotinamide adenine dinucleotide => 2-Inosose + proton + Nicotinamide adenine dinucleotide - reduced in the cytoplasm. inositol 2 dehydrogenase (EC 1.1.1.18), encoded by ERR1204062.contigs.RAST.CDS.552.

Oxidative phosphorylation
- Water + Diphosphate => proton + 2 hydrogenphosphate in the cytoplasm. Inorganic Diphosphatase (EC 3.6.1.1), encoded by ERR1204062.contigs.RAST.CDS.1102.

Selenoamino acid metabolism
- ATP + Water + Selenide => AMP + hydrogenphosphate + Selenophosphate in the cytoplasm. Selenophosphate Synthase (EC 2.7.9.3), encoded by ERR1204062.contigs.RAST.CDS.2930.

Lipopolysaccharide biosynthesis
- dTDP-4-dehydro-6-deoxy-L-mannose(2-) + proton + Nicotinamide adenine dinucleotide phosphate - reduced <=> dTDP-L-rhamnose + Nicotinamide adenine dinucleotide phosphate in the cytoplasm. dTDP-4-dehydrorhamnose reductase, reversible (EC 1.1.1.133), encoded by ERR1204062.contigs.RAST.CDS.791.
- (R)-3-Hydroxytetradecanoyl-[acyl-carrier protein] + UDP-3-O-(3-hydroxytetradecanoyl)-D-glucosamine => acyl carrier protein + proton + UDP-2,3-bis(3-hydroxytetradecanoyl)glucosamine in the cytoplasm. UDP-3-O-(3-hydroxymyristoyl)glucosamine acyltransferase (EC 2.3.1.191), encoded by ERR1204062.contigs.RAST.CDS.551.

ROS detoxification
- Hydrogen peroxide + Reduced thioredoxin => 2 Water + Oxidized thioredoxin in the cytoplasm. hydrogen peroxide reductase (thioredoxin) (EC 1.11.1.7), encoded by ERR1204062.contigs.RAST.CDS.194 or ERR1204062.contigs.RAST.CDS.2516 or ERR1204062.contigs.RAST.CDS.983.

Sulfur metabolism
- proton + Nicotinamide adenine dinucleotide phosphate - reduced + Oxidized thioredoxin <=> Nicotinamide adenine dinucleotide phosphate + Reduced thioredoxin in the cytoplasm. Thioredoxin reductase (EC 1.8.1.9), encoded by ERR1204062.contigs.RAST.CDS.2813 or ERR1204062.contigs.RAST.CDS.982 or ERR1204062.contigs.RAST.CDS.1257.